Organism: Rattus norvegicus
Category: Metabolic

Summary
A triglyceride (TG, triacylglycerol, TAG, or triacylglyceride) is an ester derived from glycerol and three fatty acids. Triglycerides are the main constituents of body fat in humans and other animals, as well as vegetable fat. They are also present in the blood to enable the bidirectional transference of adipose fat and blood glucose from the liver, and are a major component of human skin oils (Wikipedia). De novo biosynthesis of triglycerides is also known as the phosphatidic acid pathway, and it is mainly associated with the liver and adipose tissue. All membrane-localized enzymes are coloured dark green in the image. First, dihydroxyacetone phosphate (or glycerone phosphate) from glycolysis is used by the cytosolic enzyme glycerol-3-phosphate dehydrogenase [NAD(+)] to synthesize sn-glycerol 3-phosphate. Second, the mitochondrial outer membrane enzyme glycerol-3-phosphate acyltransferase esterifies an acyl-group to the sn-1 position of sn-glycerol 3-phosphate to form 1-acyl-sn-glycerol 3-phosphate (lysophosphatidic acid or LPA). The next three steps are localized to the endoplasmic reticulum membrane. The enzyme 1-acyl-sn-glycerol-3-phosphate acyltransferase converts LPA into phosphatidic acid (1,2-diacyl-sn-glycerol 3-phosphate) by esterifying an acyl-group to the sn-2 position of the glycerol backbone. Next, magnesium-dependent phosphatidate phosphatase catalyzes the conversion of phosphatidic acid into diacylglycerol. Last, the enzyme diacylglycerol O-acyltransferase synthesizes triacylglycerol from diacylglycerol and a fatty acyl-CoA.

Reactions
1. NADH + Dihydroxyacetone phosphate + Hydrogen Ion => NAD + Glycerol 3-phosphate; enzyme: Glycerol-3-phosphate dehydrogenase [NAD(+)], cytoplasmic (Gpd1l)
2. Isodocosanoyl-CoA + Glycerol 3-phosphate => Coenzyme A + LPA(i-22:0/0:0); enzyme: Glycerol-3-phosphate acyltransferase 2, mitochondrial (Gpat2)
3. Transport: LPA(i-22:0/0:0) [Mitochondrial Outer Membrane] => LPA(i-22:0/0:0) [Endoplasmic Reticulum Membrane]
4. Anteisopentadecanoyl-CoA + LPA(i-22:0/0:0) => Coenzyme A + PA(i-22:0/a-15:0); enzyme: 1-acylglycerol-3-phosphate O-acyltransferase 1
5. Water + PA(i-22:0/a-15:0) => DG(i-22:0/a-15:0/0:0) + Phosphate; enzyme: Lipin 2
6. DG(i-22:0/a-15:0/0:0) + Anteisopentadecanoyl-CoA => Coenzyme A + TG(i-22:0/a-15:0/a-15:0); enzyme: Diacylglycerol O-acyltransferase (Dgat1)

Linked pathways
Glycolysis via Dihydroxyacetone phosphate

Proteins
Glycerol-3-phosphate dehydrogenase [NAD(+)] (Gpd1l, D3ZAP9); Glycerol-3-phosphate acyltransferase 2, mitochondrial (Gpat2, D3ZI76); 1-acylglycerol-3-phosphate O-acyltransferase 1; Lipin 2; Diacylglycerol O-acyltransferase 1 (Dgat1, Q9ERM3)

Metabolites
Anteisopentadecanoyl-CoA; Coenzyme A; DG(i-22:0/a-15:0/0:0); Dihydroxyacetone phosphate; Glycerol 3-phosphate; Hydrogen Ion; Isodocosanoyl-CoA; LPA(i-22:0/0:0); NAD; NADH; PA(i-22:0/a-15:0); Phosphate; TG(i-22:0/a-15:0/a-15:0); Water

Pathway: De Novo Triacylglycerol Biosynthesis TG(i-22:0/a-15:0/a-15:0) (SMP0107896, PW108937)